One subsystem of L_lactis_3A (DriesClose/Validation-PaRMMoSaHN), a genome-scale metabolic model of an organism or community that the file does not name: 10 reactions and 9 genes.

1. glutamate racemase, EC 5.1.1.3
   L-Glutamate <=> D-Glutamate  (cytosol)
   Genes: EABAIN_06890

2. UDP-N-acetylmuramoyl-L-alanine:D-glutamate ligase(ADP-forming), EC 6.3.2.9
   ATP + D-Glutamate + UDP-N-acetylmuramoyl-L-alanine => Phosphate + H+ + ADP + UDP-N-acetylmuramoyl-L-alanyl-D-glutamate  (cytosol)
   Genes: EABAIN_08265

3. UDP-N-acetylmuramoyl-L-alanyl-D-glutamate:(L)-meso-2,6-diaminoheptanedioate gamma-ligase (ADP-forming), EC 6.3.2.13
   ATP + meso-2,6-Diaminopimelate + UDP-N-acetylmuramoyl-L-alanyl-D-glutamate => Phosphate + H+ + ADP + UDP-N-acetylmuramoyl-L-alanyl-D-gamma-glutamyl-meso-2-6-diaminopimelate  (cytosol)
   Genes: EABAIN_09840

4. UDP-N-acetylmuramoyl-L-alanyl-D-glutamyl-meso-2,6-diaminoheptanedioate:D-alanyl-D-alanine ligase(ADP-forming), EC 6.3.2.10
   ATP + Ala-Ala + UDP-N-acetylmuramoyl-L-alanyl-D-gamma-glutamyl-meso-2-6-diaminopimelate => Phosphate + H+ + ADP + UDP-N-acetylmuramoyl-L-alanyl-D-glutamyl-6-carboxy-L-lysyl-D-alanyl- D-alanine  (cytosol)
   Genes: EABAIN_01935

5. Phosphoenolpyruvate:UDP-N-acetyl-D-glucosamine 1-carboxyvinyl-transferase, EC 2.5.1.7
   Phosphoenolpyruvate + UDP-N-acetylglucosamine => Phosphate + UDP-N-acetylglucosamine enolpyruvate  (cytosol)
   Genes: EABAIN_01780 or EABAIN_02595

6. UDP-N-acetylmuramate:NADP+ oxidoreductase, EC 1.3.1.98, 1.1.1.158
   H+ + NADH + UDP-N-acetylglucosamine enolpyruvate => NAD + UDP-MurNAc  (cytosol)
   Genes: EABAIN_06195

7. UDP-N-acetylmuramate:L-alanine ligase (ADP-forming), EC 6.3.2.8
   ATP + L-Alanine + UDP-MurNAc => Phosphate + H+ + ADP + UDP-N-acetylmuramoyl-L-alanine  (cytosol)
   Genes: EABAIN_11320

8. UDP-N-acetylmuramate:NADP+ oxidoreductase, EC 1.3.1.98, 1.1.1.158
   H+ + NADPH + UDP-N-acetylglucosamine enolpyruvate => NADP + UDP-MurNAc  (cytosol)
   Genes: EABAIN_06195

9. D-AlanineD-Alanine ligase (ADP-forming), EC 6.3.2.4
   ATP + 2 D-Alanine => Phosphate + H+ + ADP + Ala-Ala  (cytosol)
   Genes: EABAIN_01930

10. UDP-N-acetylmuramoyl-L-alanyl-D-glutamyl-L-lysine:alanyl-D-alanine ligase (ADP-forming), EC 6.3.2.10
   ATP + Ala-Ala + UDP-N-acetylmuramoyl-L-alanyl-D-glutamyl-L-lysine => Phosphate + H+ + ADP + UDP-N-acetylmuramoyl-L-alanyl-D-glutamyl-L-lysyl-D-alanyl-D-alanine  (cytosol)
   Genes: EABAIN_01935

Subsystem: UDP-N-acetylmuramoyl-pentapeptide biosynthesis I (meso-diaminopimelate containing)